A KEGG organism pathway
Organism: Bacillus cereus AH187 (Prokaryotes > Bacteria > Bacilli > Bacillus)
The steps and any description are KEGG's general ones. This genome's genes are matched to them by orthology.
Only part of this genome's gene assignments is listed here.

Genes:
- secA1 (BCAH187_A1061): preprotein translocase, SecA subunit [K03070; EC 7.4.2.8]
- secA2 (BCAH187_A5352): preprotein translocase, SecA subunit [K03070; EC 7.4.2.8]
- secE (BCAH187_A0125): preprotein translocase subunit SecE [K03073]
- secG (BCAH187_A5280): preprotein translocase subunit SecG [K03075]
- secY1 (BCAH187_A0161): preprotein translocase subunit SecY [K03076]
- secY2 (BCAH187_A2790): preprotein translocase subunit SecY [K03076]
- ffH (BCAH187_A3893): signal recognition particle protein [K03106; EC 3.6.5.4]
- ftsY (BCAH187_A3895): fused signal recognition particle receptor [K03110]
- yajC (BCAH187_A4550): preprotein translocase subunit YajC [K03210]
- spoIIIJ1 (BCAH187_A5176): stage III sporulation protein J [K03217]
- spoIIIJ2 (BCAH187_A5673): stage III sporulation protein J [K03217]
- secDF (BCAH187_A4545): SecD/SecF fusion protein [K12257]

Name of this pathway: Bacterial secretion system - Bacillus cereus AH187
KEGG pathway bcr03070
Class: Environmental Information Processing > Membrane transport
